Pathway: Bacterial chemotaxis - Klebsiella oxytoca CAV1374
KEGG pathway koc02030
Organism: Klebsiella oxytoca CAV1374 (Prokaryotes > Bacteria > Enterobacteria > Klebsiella)
The steps and any description are KEGG's general ones. This genome's genes are matched to them by orthology.
Class: Cellular Processes > Cell motility

Interactions and regulation (reference wiring, genes placed by orthology):
- Key: -> activation, -| inhibition, => induced expression, =| repressed expression, --- binding, -+- dissociation, ..> indirect effect, -/- lost interaction, ... state change.
- Maltose -> malE
- D-Ribose -> AB185_07035 [rbsB] group (AB185_07035 [rbsB], AB185_28080 [rbsB], AB185_20965 [rbsB], AB185_22905 [rbsB], AB185_27695 [rbsB])
- D-Galactose -> AB185_16250 [mglB]
- Dipeptide -> AB185_21865 [dppA]/AB185_08375 [dppA]/AB185_21970 [dppA]

Genes:
- malE (AB185_05345): sugar ABC transporter substrate-binding protein [K10108]
- AB185_07035: D-ribose transporter subunit RbsB [K10439]
- AB185_28080: ABC transporter substrate-binding protein [K10439]
- AB185_20965: LacI family transcriptional regulator [K10439]
- AB185_22905: sugar ABC transporter substrate-binding protein [K10439]
- AB185_27695: LacI family transcriptional regulator [K10439]
- AB185_16250: sugar ABC transporter substrate-binding protein [K10540]
- AB185_21865: peptide ABC transporter substrate-binding protein [K12368]
- AB185_08375: peptide ABC transporter substrate-binding protein [K12368]
- AB185_21970: peptide ABC transporter substrate-binding protein [K12368]
